Model Exported from COBRA Toolbox (emilpaulitz/PCM): MetaCyc:L-leucine biosynthesis
Organism: an organism or community that the file does not name
12 reactions and 8 genes.

1. L-Leucine:2-oxoglutarate aminotransferase (R01090), EC 2.6.1.42
   alpha-Ketoglutarate, 2-Oxoglutarate + L-Leucine + 0.086095 prot_G00814 -> Glutamate + 4-Methyl-2-oxopentanoate  (chloroplast)
   Genes: ATBur_0_3G45090

2. L-Leucine:2-oxoglutarate aminotransferase (reversible) (R01090_REV), EC 2.6.1.42
   Glutamate + 4-Methyl-2-oxopentanoate + 0.148821 prot_G00814 -> alpha-Ketoglutarate, 2-Oxoglutarate + L-Leucine  (chloroplast)
   Genes: ATBur_0_3G45090

3. acetyl-CoA:3-methyl-2-oxobutanoate C-acetyltransferase (thioester-hydrolysing, carboxymethyl-forming); (R01213_EXP_1), EC 2.3.3.13
   H2O, water + [FA0705] CoA 2:0 [Acetyl coenzyme A] + 3-Methyl-2-oxobutanoate + 0.0353488 prot_G00133 -> H+, proton + alpha-Isopropylmalate + CoA  (chloroplast)
   Genes: ATBur_0_1G27030

4. 2-Isopropylmalate hydro-lyase (R03968), EC 4.2.1.33
   2 H+, proton + alpha-Isopropylmalate + 7.76034e-05 prot_G00616 + 0.000159793 prot_G01137 -> H2O, water + 2-Isopropylmaleate  (chloroplast)
   Genes: ATBur_0_2G41830 and ATBur_0_4G20520

5. acetyl-CoA:3-methyl-2-oxobutanoate C-acetyltransferase (thioester-hydrolysing, carboxymethyl-forming); (R01213_EXP_2), EC 2.3.3.13
   H2O, water + [FA0705] CoA 2:0 [Acetyl coenzyme A] + 3-Methyl-2-oxobutanoate + 0.034979 prot_G00333 -> H+, proton + alpha-Isopropylmalate + CoA  (chloroplast)
   Genes: ATBur_0_1G66160

6. 3-Isopropylmalate hydro-lyase (R04001), EC 4.2.1.33
   2 H+, proton + (2R,3S)-3-Isopropylmalate + 7.76034e-05 prot_G00616 + 0.000159793 prot_G01137 -> H2O, water + 2-Isopropylmaleate  (chloroplast)
   Genes: ATBur_0_2G41830 and ATBur_0_4G20520

7. acetyl-CoA:3-methyl-2-oxobutanoate C-acetyltransferase (thioester-hydrolysing, carboxymethyl-forming); (R01213_EXP_3), EC 2.3.3.13
   H2O, water + [FA0705] CoA 2:0 [Acetyl coenzyme A] + 3-Methyl-2-oxobutanoate + 0.0284173 prot_G01257 -> H+, proton + alpha-Isopropylmalate + CoA  (chloroplast)
   Genes: ATBur_0_5G29790

8. (2R,3S)-3-isopropylmalate:NAD+ oxidoreductase (R04426), EC 1.1.1.85
   H+, proton + (2R,3S)-3-Isopropylmalate + NAD+ + 1.10641 prot_G00233 -> NADH + (2S)-2-Isopropyl-3-oxosuccinate  (chloroplast)
   Genes: ATBur_0_1G72410

9. 2-Oxo-4-methyl-3-carboxypentanoate decarboxylation (R01652), EC 1.1.1.85
   (2S)-2-Isopropyl-3-oxosuccinate + 1.10641 prot_G00233 -> H+, proton + 4-Methyl-2-oxopentanoate + CO2, carbon dioxide  (chloroplast)
   Genes: ATBur_0_1G72410

10. acetyl-CoA:3-methyl-2-oxobutanoate C-acetyltransferase (thioester-hydrolysing, carboxymethyl-forming); (R01213_EXP_4), EC 2.3.3.13
   H2O, water + [FA0705] CoA 2:0 [Acetyl coenzyme A] + 3-Methyl-2-oxobutanoate + 0.0284401 prot_G01409 -> H+, proton + alpha-Isopropylmalate + CoA  (chloroplast)
   Genes: ATBur_0_5G29800

11. 2-Isopropylmalate hydro-lyase (reversible) (R03968_REV), EC 4.2.1.33
   H2O, water + 2-Isopropylmaleate + 7.76034e-05 prot_G00616 + 0.000159793 prot_G01137 -> 2 H+, proton + alpha-Isopropylmalate  (chloroplast)
   Genes: ATBur_0_2G41830 and ATBur_0_4G20520

12. 3-Isopropylmalate hydro-lyase (reversible) (R04001_REV), EC 4.2.1.33
   H2O, water + 2-Isopropylmaleate + 7.76034e-05 prot_G00616 + 0.000159793 prot_G01137 -> 2 H+, proton + (2R,3S)-3-Isopropylmalate  (chloroplast)
   Genes: ATBur_0_2G41830 and ATBur_0_4G20520

Genes: ATBur_0_3G45090, ATBur_0_1G27030, ATBur_0_1G66160, ATBur_0_5G29790, ATBur_0_5G29800, ATBur_0_1G72410, ATBur_0_2G41830, ATBur_0_4G20520